A KEGG organism pathway
Organism: Salmonella enterica subsp. enterica serovar Typhimurium UK-1 (Prokaryotes > Bacteria > Enterobacteria > Salmonella) (part 4 of 10)
Derived from the reference map by orthology, which does not show that the pathway is active here.

Reaction sequence 29
(6) UDP-N-acetyl-3-(1-carboxyvinyl)-D-glucosamine <=> UDP-N-acetylmuramate. UDP-N-acetylmuramate + NAD+ <=> UDP-N-acetyl-3-(1-carboxyvinyl)-D-glucosamine + NADH + H+ (R03191, EC 1.3.1.98). Catalysed by UDP-N-acetylmuramate dehydrogenase: murB (STMUK_4121). Alternatively: UDP-N-acetylmuramate + NADP+ <=> UDP-N-acetyl-3-(1-carboxyvinyl)-D-glucosamine + NADPH + H+ (R03192, EC 1.3.1.98). Catalysed by UDP-N-acetylmuramate dehydrogenase: murB.

Reaction sequence 30 (genes listed for only part of it)
(1) Oxaloacetate + Propanoyl-CoA <=> 2-Methylcitrate. 2-Methylcitrate + CoA <=> Propanoyl-CoA + Oxaloacetate + H2O (R00931, EC 2.3.3.5). Catalysed by 2-methylcitrate synthase: prpC.
(2) 2-Methylcitrate <=> 2-Methyl-trans-aconitate. Reaction R11263. No gene is listed for this step.
(3) 2-Methyl-trans-aconitate <=> (Z)-But-2-ene-1,2,3-tricarboxylate. Reaction R11264. No gene is listed for this step.
Alternative to steps 2-3: 2-Methylcitrate <=> (Z)-But-2-ene-1,2,3-tricarboxylate. 2-Methylcitrate <=> (Z)-But-2-ene-1,2,3-tricarboxylate + H2O (R04424, EC 4.2.1.79). Catalysed by 2-methylcitrate dehydratase: mmgE (STMUK_0376).
(4) (Z)-But-2-ene-1,2,3-tricarboxylate <=> (2S,3R)-3-Hydroxybutane-1,2,3-tricarboxylate. (2S,3R)-3-Hydroxybutane-1,2,3-tricarboxylate <=> (Z)-But-2-ene-1,2,3-tricarboxylate + H2O (R04425, EC 4.2.1.99). Catalysed by aconitate hydratase 2 / 2-methylisocitrate dehydratase: acnB; aconitate hydratase A / 2-methylisocitrate dehydratase: acnA.
(5) (2S,3R)-3-Hydroxybutane-1,2,3-tricarboxylate <=> Succinate. (2S,3R)-3-Hydroxybutane-1,2,3-tricarboxylate <=> Pyruvate + Succinate (R00409, EC 4.1.3.30). Catalysed by isocitrate/methylisocitrate lyase: aceA (STMUK_4168); methylisocitrate lyase: prpB (STMUK_0374).
(6) Succinate <=> Fumarate. Reaction R02164 (sdhA, sdhB, sdhC, sdhD, frdA, frdB, frdC, frdD), as in step 8 of reaction sequence 6.
(7) Fumarate <=> (S)-Malate. Reaction R01082 (STMUK_1354, fumA, fumB, STMUK_0768, STMUK_0767, fumC), as in step 9 of reaction sequence 6.
(8) (S)-Malate <=> Oxaloacetate. Reaction R00342 (mdh), as in step 10 of reaction sequence 6.

Reaction sequence 31
(1) Chorismate <=> Anthranilate. Chorismate + Ammonia <=> Anthranilate + Pyruvate + H2O (R00985, EC 4.1.3.27). Catalysed by anthranilate synthase component I: trpE (STMUK_1695); anthranilate synthase/phosphoribosyltransferase: trpD (STMUK_1696). Alternatively: Chorismate + L-Glutamine <=> Anthranilate + Pyruvate + L-Glutamate (R00986, EC 4.1.3.27). Catalysed by anthranilate synthase component I: trpE; anthranilate synthase/phosphoribosyltransferase: trpD.
(2) Anthranilate <=> N-(5-Phospho-D-ribosyl)anthranilate. N-(5-Phospho-D-ribosyl)anthranilate + Diphosphate <=> Anthranilate + 5-Phospho-alpha-D-ribose 1-diphosphate (R01073, EC 2.4.2.18). Catalysed by anthranilate synthase/phosphoribosyltransferase: trpD.
(3) N-(5-Phospho-D-ribosyl)anthranilate <=> 1-(2-Carboxyphenylamino)-1-deoxy-D-ribulose 5-phosphate (R03509, EC 5.3.1.24). Catalysed by indole-3-glycerol phosphate synthase / phosphoribosylanthranilate isomerase: trpF (STMUK_1697).
(4) 1-(2-Carboxyphenylamino)-1-deoxy-D-ribulose 5-phosphate <=> Indoleglycerol phosphate. 1-(2-Carboxyphenylamino)-1-deoxy-D-ribulose 5-phosphate <=> Indoleglycerol phosphate + CO2 + H2O (R03508, EC 4.1.1.48). Catalysed by indole-3-glycerol phosphate synthase / phosphoribosylanthranilate isomerase: trpF.
(5) Indoleglycerol phosphate <=> L-Tryptophan. L-Serine + Indoleglycerol phosphate <=> L-Tryptophan + D-Glyceraldehyde 3-phosphate + H2O (R02722, EC 4.2.1.20). Catalysed by tryptophan synthase alpha chain: trpA (STMUK_1699); tryptophan synthase beta chain: trpB (STMUK_1698).

Reaction sequence 32
(1) L-Glutamine <=> Carbamoyl phosphate. 2 ATP + L-Glutamine + HCO3- + H2O <=> 2 ADP + Orthophosphate + L-Glutamate + Carbamoyl phosphate (R00575, EC 6.3.5.5). Catalysed by carbamoyl-phosphate synthase large subunit: carB (STMUK_0068); carbamoyl-phosphate synthase small subunit: carA (STMUK_0067).
(2) Carbamoyl phosphate <=> N-Carbamoyl-L-aspartate. Carbamoyl phosphate + L-Aspartate <=> Orthophosphate + N-Carbamoyl-L-aspartate (R01397, EC 2.1.3.2). Catalysed by aspartate carbamoyltransferase catalytic subunit: pyrB (STMUK_4446); aspartate carbamoyltransferase regulatory subunit: pyrI (STMUK_4445).
(3) N-Carbamoyl-L-aspartate <=> (S)-Dihydroorotate. (S)-Dihydroorotate + H2O <=> N-Carbamoyl-L-aspartate (R01993, EC 3.5.2.3). Catalysed by dihydroorotase: pyrC (STMUK_1131), STMUK_4430.
(4) (S)-Dihydroorotate <=> Orotate. (S)-Dihydroorotate + Quinone <=> Orotate + Hydroquinone (R01868, EC 1.3.5.2). Catalysed by dihydroorotate dehydrogenase: pyrD (STMUK_1027).
(5) Orotate + 5-Phospho-alpha-D-ribose 1-diphosphate <=> Orotidine 5'-phosphate. Orotidine 5'-phosphate + Diphosphate <=> Orotate + 5-Phospho-alpha-D-ribose 1-diphosphate (R01870, EC 2.4.2.10). Catalysed by orotate phosphoribosyltransferase: pyrE (STMUK_3719).
(6) Orotidine 5'-phosphate <=> UMP. Orotidine 5'-phosphate <=> UMP + CO2 (R00965, EC 4.1.1.23). Catalysed by orotidine-5'-phosphate decarboxylase: pyrF (STMUK_1678).

Reaction sequence 33
(1) Acetyl-CoA + Oxaloacetate <=> Citrate. Reaction R00351 (gltA, prpC), as in step 1 of reaction sequence 6.
(2) Citrate <=> cis-Aconitate. Reaction R01325 (acnA, acnB), as in step 2 of reaction sequence 6.
(3) cis-Aconitate <=> Isocitrate. Reaction R01900 (acnA, acnB), as in step 2 of reaction sequence 6.
(4) Isocitrate <=> Glyoxylate. Isocitrate <=> Succinate + Glyoxylate (R00479, EC 4.1.3.1). Catalysed by isocitrate/methylisocitrate lyase: aceA.
(5) Acetyl-CoA + Glyoxylate <=> (S)-Malate. (S)-Malate + CoA <=> Acetyl-CoA + H2O + Glyoxylate (R00472, EC 2.3.3.9). Catalysed by malate synthase: aceB (STMUK_4167).
(6) (S)-Malate <=> Oxaloacetate. Reaction R00342 (mdh), as in step 10 of reaction sequence 6.

Reaction sequence 34
(1) UDP-glucose <=> UDP-glucuronate. UDP-glucose + H2O + 2 NAD+ <=> UDP-glucuronate + 2 NADH + 2 H+ (R00286, EC 1.1.1.22). Catalysed by UDPglucose 6-dehydrogenase: udg (STMUK_2110).
(2) UDP-glucuronate <=> UDP-L-Ara4O. UDP-glucuronate + NAD+ <=> UDP-L-Ara4O + CO2 + NADH + H+ (R07658, EC 1.1.1.305). Catalysed by UDP-4-amino-4-deoxy-L-arabinose formyltransferase / UDP-glucuronic acid dehydrogenase (UDP-4-keto-hexauronic acid decarboxylating): yfbG (STMUK_2329).
(3) UDP-L-Ara4O <=> UDP-L-Ara4N. UDP-L-Ara4O + L-Glutamate <=> UDP-L-Ara4N + 2-Oxoglutarate (R07659, EC 2.6.1.87). Catalysed by UDP-4-amino-4-deoxy-L-arabinose-oxoglutarate aminotransferase: yfbE (STMUK_2327).
(4) UDP-L-Ara4N <=> UDP-L-Ara4FN. 10-Formyltetrahydrofolate + UDP-L-Ara4N <=> Tetrahydrofolate + UDP-L-Ara4FN (R07660, EC 2.1.2.13). Catalysed by UDP-4-amino-4-deoxy-L-arabinose formyltransferase / UDP-glucuronic acid dehydrogenase (UDP-4-keto-hexauronic acid decarboxylating): yfbG.
(5) UDP-L-Ara4FN <=> Undecaprenyl phosphate alpha-L-Ara4FN. UDP-L-Ara4FN + di-trans,poly-cis-Undecaprenyl phosphate <=> Undecaprenyl phosphate alpha-L-Ara4FN + UDP (R07661, EC 2.4.2.53). Catalysed by undecaprenyl-phosphate 4-deoxy-4-formamido-L-arabinose transferase: pmrF (STMUK_2328).
(6) Undecaprenyl phosphate alpha-L-Ara4FN <=> Undecaprenyl phosphate alpha-L-Ara4N. Undecaprenyl phosphate alpha-L-Ara4FN + H2O <=> Undecaprenyl phosphate alpha-L-Ara4N + Formate (R07662, EC 3.5.1.-). Catalysed by undecaprenyl phosphate-alpha-L-ara4FN deformylase: STMUK_2330.

Reaction sequence 35
(1) D-Glucose 1-phosphate <=> ADP-glucose. ATP + D-Glucose 1-phosphate <=> Diphosphate + ADP-glucose (R00948, EC 2.7.7.27). Catalysed by glucose-1-phosphate adenylyltransferase: glgC (STMUK_3521).
(2) ADP-glucose <=> Amylose. ADP-glucose + Amylose <=> ADP + Amylose (R02421, EC 2.4.1.21). Catalysed by starch synthase: glgA (STMUK_3520).
(3) Amylose <=> Starch (R02110, EC 2.4.1.18). Catalysed by 1,4-alpha-glucan branching enzyme: glgB (STMUK_3523).
(4) Starch <=> Maltodextrin. Starch + n H2O <=> (n+1) Maltodextrin (R11261, EC 3.2.1.68). Catalysed by isoamylase: STMUK_1527.
(5) Maltodextrin <=> 1-alpha-D-[(1->4)-alpha-D-Glucosyl](n-1)-alpha-D-glucopyranoside (R01824, EC 5.4.99.15). Catalysed by (1->4)-alpha-D-glucan 1-alpha-D-glucosylmutase: STMUK_1528.
(6) 1-alpha-D-[(1->4)-alpha-D-Glucosyl](n-1)-alpha-D-glucopyranoside <=> alpha,alpha-Trehalose. 1-alpha-D-[(1->4)-alpha-D-Glucosyl](n-1)-alpha-D-glucopyranoside + H2O <=> alpha,alpha-Trehalose + Maltodextrin (R11256, EC 3.2.1.141). Catalysed by maltooligosyltrehalose trehalohydrolase: STMUK_1529.

Reaction sequence 36
(1) UDP <=> dUDP. Reaction R02018 (nrdA, nrdE, nrdB, nrdF), as in step 7 of reaction sequence 21.
(2) dUDP <=> dUTP. Reaction R02331 (ndk), as in step 8 of reaction sequence 21.
(3) dUTP <=> dUMP. dUTP + H2O <=> dUMP + Diphosphate (R02100, EC 3.6.1.23). Catalysed by dUTP diphosphatase: dut (STMUK_3717).
(4) dUMP <=> dTMP. dUMP + 5,10-Methylenetetrahydrofolate <=> Dihydrofolate + dTMP (R02101, EC 2.1.1.45). Catalysed by thymidylate synthase: thyA (STMUK_2989).
(5) dTMP <=> dTDP. ATP + dTMP <=> ADP + dTDP (R02094, EC 2.7.4.9). Catalysed by dTMP kinase: tmk (STMUK_1168).
(6) dTDP <=> dTTP. ATP + dTDP <=> ADP + dTTP (R02093, EC 2.7.4.6). Catalysed by nucleoside-diphosphate kinase: ndk.

Reaction sequence 37
(1) L-Glutamate <=> N-Acetyl-L-glutamate. Acetyl-CoA + L-Glutamate <=> CoA + N-Acetyl-L-glutamate (R00259, EC 2.3.1.1). Catalysed by amino-acid N-acetyltransferase: argA (STMUK_2980).
(2) N-Acetyl-L-glutamate <=> N-Acetyl-L-glutamate 5-phosphate. ATP + N-Acetyl-L-glutamate <=> ADP + N-Acetyl-L-glutamate 5-phosphate (R02649, EC 2.7.2.8). Catalysed by acetylglutamate kinase: argB (STMUK_4107).
(3) N-Acetyl-L-glutamate 5-phosphate <=> N-Acetyl-L-glutamate 5-semialdehyde. N-Acetyl-L-glutamate 5-semialdehyde + Orthophosphate + NADP+ <=> N-Acetyl-L-glutamate 5-phosphate + NADPH + H+ (R03443, EC 1.2.1.38). Catalysed by N-acetyl-gamma-glutamyl-phosphate reductase: argC (STMUK_4106).
(4) N-Acetyl-L-glutamate 5-semialdehyde <=> N-Acetylornithine. N-Acetylornithine + 2-Oxoglutarate <=> N-Acetyl-L-glutamate 5-semialdehyde + L-Glutamate (R02283, EC 2.6.1.11). Catalysed by acetylornithine/N-succinyldiaminopimelate aminotransferase: argD.
(5) N-Acetylornithine <=> L-Ornithine. N-Acetylornithine + H2O <=> Acetate + L-Ornithine (R00669, EC 3.5.1.16). Catalysed by acetylornithine deacetylase: argE (STMUK_4105).

Reaction sequence 38
(1) IMP <=> Xanthosine 5'-phosphate. IMP + NAD+ + H2O <=> Xanthosine 5'-phosphate + NADH + H+ (R01130, EC 1.1.1.205). Catalysed by IMP dehydrogenase: guaB (STMUK_2543).
(2) Xanthosine 5'-phosphate <=> GMP. ATP + Xanthosine 5'-phosphate + Ammonia <=> AMP + Diphosphate + GMP (R01230, EC 6.3.5.2). Catalysed by GMP synthase (glutamine-hydrolysing): yfeJ (STMUK_2469), guaA (STMUK_2542). Alternatively: ATP + Xanthosine 5'-phosphate + L-Glutamine + H2O <=> AMP + Diphosphate + GMP + L-Glutamate (R01231, EC 6.3.5.2). Catalysed by GMP synthase (glutamine-hydrolysing): yfeJ, guaA.
(3) GMP <=> GDP. ATP + GMP <=> ADP + GDP (R00332, EC 2.7.4.8). Catalysed by guanylate kinase: gmk (STMUK_3726).
(4) GDP <=> GTP. ATP + GDP <=> ADP + GTP (R00330, EC 2.7.4.6). Catalysed by nucleoside-diphosphate kinase: ndk.

Reaction sequence 39
(1) UMP <=> UDP. ATP + UMP <=> ADP + UDP (R00158, EC 2.7.4.22). Catalysed by uridylate kinase: pyrH (STMUK_0220).
(2) UDP <=> UTP. ATP + UDP <=> ADP + UTP (R00156, EC 2.7.4.6). Catalysed by nucleoside-diphosphate kinase: ndk.
(3) UTP <=> CTP. ATP + UTP + Ammonia <=> ADP + Orthophosphate + CTP (R00571, EC 6.3.4.2). Catalysed by CTP synthase: pyrG (STMUK_2942). Alternatively: ATP + UTP + L-Glutamine + H2O <=> ADP + Orthophosphate + CTP + L-Glutamate (R00573, EC 6.3.4.2). Catalysed by CTP synthase: pyrG.
(4) CTP <=> CDP. ATP + CDP <=> ADP + CTP (R00570, EC 2.7.4.6). Catalysed by nucleoside-diphosphate kinase: ndk.

Reaction sequence 40
(1) D-Glucuronate <=> D-Fructuronate (R01482, EC 5.3.1.12). Catalysed by glucuronate isomerase: STMUK_3125.
(2) D-Fructuronate <=> D-Mannonate. D-Mannonate + NAD+ <=> D-Fructuronate + NADH + H+ (R02454, EC 1.1.1.57). Catalysed by fructuronate reductase: ydfI (STMUK_1472), STMUK_3124.
(3) D-Mannonate <=> 2-Dehydro-3-deoxy-D-gluconate. D-Mannonate <=> 2-Dehydro-3-deoxy-D-gluconate + H2O (R05606, EC 4.2.1.8). Catalysed by mannonate dehydratase: STMUK_3123; mannonate dehydratase: rspA (STMUK_1468).
(4) 2-Dehydro-3-deoxy-D-gluconate <=> 2-Dehydro-3-deoxy-6-phospho-D-gluconate. ATP + 2-Dehydro-3-deoxy-D-gluconate <=> ADP + 2-Dehydro-3-deoxy-6-phospho-D-gluconate (R01541, EC 2.7.1.45). Catalysed by 2-dehydro-3-deoxygluconokinase: kdgK (STMUK_3597).
(5) 2-Dehydro-3-deoxy-6-phospho-D-gluconate <=> Pyruvate + D-Glyceraldehyde 3-phosphate. 2-Dehydro-3-deoxy-6-phospho-D-gluconate <=> D-Glyceraldehyde 3-phosphate + Pyruvate (R05605, EC 4.1.2.14). Catalysed by 2-dehydro-3-deoxyphosphogluconate aldolase / (4S)-4-hydroxy-2-oxoglutarate aldolase: eda (STMUK_1864); 2-dehydro-3-deoxy-phosphogluconate aldolase: STMUK_3753.

Reaction sequence 41
(1) Sedoheptulose 7-phosphate <=> D-glycero-beta-D-manno-Heptose 7-phosphate (R05645, EC 5.3.1.28). Catalysed by D-sedoheptulose 7-phosphate isomerase: gmhA (STMUK_0316).
(2) D-glycero-beta-D-manno-Heptose 7-phosphate <=> D-glycero-beta-D-manno-Heptose 1,7-bisphosphate. ATP + D-glycero-beta-D-manno-Heptose 7-phosphate <=> ADP + D-glycero-beta-D-manno-Heptose 1,7-bisphosphate (R05646, EC 2.7.1.167). Catalysed by D-beta-D-heptose 7-phosphate kinase / D-beta-D-heptose 1-phosphate adenosyltransferase: rfaE (STMUK_3189).
(3) D-glycero-beta-D-manno-Heptose 1,7-bisphosphate <=> D-glycero-beta-D-manno-Heptose 1-phosphate. D-glycero-beta-D-manno-Heptose 1,7-bisphosphate + H2O <=> D-glycero-beta-D-manno-Heptose 1-phosphate + Orthophosphate (R05647, EC 3.1.3.82). Catalysed by D-glycero-D-manno-heptose 1,7-bisphosphate phosphatase: yaeD (STMUK_0250).
(4) D-glycero-beta-D-manno-Heptose 1-phosphate <=> ADP-D-glycero-beta-D-manno-heptose. ATP + D-glycero-beta-D-manno-Heptose 1-phosphate <=> Diphosphate + ADP-D-glycero-beta-D-manno-heptose (R05644, EC 2.7.7.70). Catalysed by D-beta-D-heptose 7-phosphate kinase / D-beta-D-heptose 1-phosphate adenosyltransferase: rfaE.
(5) ADP-D-glycero-beta-D-manno-heptose <=> ADP-L-glycero-beta-D-manno-heptose (R05176, EC 5.1.3.20). Catalysed by ADP-L-glycero-D-manno-heptose 6-epimerase: rfaD (STMUK_3696).

Reaction sequence 42
(1) L-Aspartate <=> Iminoaspartate. L-Aspartate + Oxygen <=> Iminoaspartate + Hydrogen peroxide (R00481, EC 1.4.3.16). Catalysed by L-aspartate oxidase: nadB (STMUK_2677).
(2) Iminoaspartate <=> Quinolinate. Quinolinate + 2 H2O + Orthophosphate <=> Iminoaspartate + Glycerone phosphate (R04292, EC 2.5.1.72). Catalysed by quinolinate synthase: nadA (STMUK_0762).
(3) Quinolinate <=> Nicotinate D-ribonucleotide. Nicotinate D-ribonucleotide + Diphosphate + CO2 <=> Quinolinate + 5-Phospho-alpha-D-ribose 1-diphosphate (R03348, EC 2.4.2.19). Catalysed by nicotinate-nucleotide pyrophosphorylase (carboxylating): nadC (STMUK_0147).
(4) Nicotinate D-ribonucleotide <=> Deamino-NAD+. ATP + Nicotinate D-ribonucleotide <=> Diphosphate + Deamino-NAD+ (R03005, EC 2.7.7.1, 2.7.7.18). Catalysed by nicotinate-nucleotide adenylyltransferase: nadD (STMUK_0650); HTH-type transcriptional regulator, transcriptional repressor of NAD biosynthesis genes: nadR (STMUK_4567).
(5) Deamino-NAD+ <=> NAD+. ATP + Deamino-NAD+ + Ammonia <=> AMP + Diphosphate + NAD+ (R00189, EC 6.3.1.5). Catalysed by NAD+ synthase: nadE (STMUK_1277).

Reaction sequence 43
(1) L-Valine <=> 3-Methyl-2-oxobutanoic acid. Reaction R01214 (ilvE), as in step 5 of reaction sequence 7.
(2) 3-Methyl-2-oxobutanoic acid <=> 2-Dehydropantoate. 5,10-Methylenetetrahydrofolate + 3-Methyl-2-oxobutanoic acid + H2O <=> Tetrahydrofolate + 2-Dehydropantoate (R01226, EC 2.1.2.11). Catalysed by 3-methyl-2-oxobutanoate hydroxymethyltransferase: panB (STMUK_0184).
(3) 2-Dehydropantoate <=> (R)-Pantoate. (R)-Pantoate + NADP+ <=> 2-Dehydropantoate + NADPH + H+ (R02472, EC 1.1.1.169). Catalysed by 2-dehydropantoate 2-reductase: apbA (STMUK_0440), STMUK_2605.
(4) New starting compound: L-Aspartate <=> beta-Alanine. L-Aspartate <=> beta-Alanine + CO2 (R00489, EC 4.1.1.11). Catalysed by aspartate 1-decarboxylase: panD (STMUK_0182).
(5) (R)-Pantoate + beta-Alanine <=> Pantothenate. ATP + (R)-Pantoate + beta-Alanine <=> AMP + Diphosphate + Pantothenate (R02473, EC 6.3.2.1). Catalysed by pantoate--beta-alanine ligase: panC (STMUK_0183).

Reaction sequence 44
(1) Pantothenate <=> D-4'-Phosphopantothenate. ATP + Pantothenate <=> ADP + D-4'-Phosphopantothenate (R03018, EC 2.7.1.33). Catalysed by type I pantothenate kinase: coaA (STMUK_4123).
(2) D-4'-Phosphopantothenate <=> (R)-4'-Phosphopantothenoyl-L-cysteine. CTP + D-4'-Phosphopantothenate + L-Cysteine <=> CMP + Diphosphate + (R)-4'-Phosphopantothenoyl-L-cysteine (R04231, EC 6.3.2.5). Catalysed by phosphopantothenoylcysteine decarboxylase / phosphopantothenate---cysteine ligase: dfp (STMUK_3716).
(3) (R)-4'-Phosphopantothenoyl-L-cysteine <=> Pantetheine 4'-phosphate. (R)-4'-Phosphopantothenoyl-L-cysteine <=> Pantetheine 4'-phosphate + CO2 (R03269, EC 4.1.1.36). Catalysed by phosphopantothenoylcysteine decarboxylase / phosphopantothenate---cysteine ligase: dfp.
(4) Pantetheine 4'-phosphate <=> Dephospho-CoA. ATP + Pantetheine 4'-phosphate <=> Diphosphate + Dephospho-CoA (R03035, EC 2.7.7.3). Catalysed by pantetheine-phosphate adenylyltransferase: coaD (STMUK_3711).
(5) Dephospho-CoA <=> CoA. ATP + Dephospho-CoA <=> ADP + CoA (R00130, EC 2.7.1.24). Catalysed by dephospho-CoA kinase: coaE (STMUK_0142).

Reaction sequence 45
(1) Pimeloyl-[acyl-carrier protein] <=> 8-Amino-7-oxononanoate. Pimeloyl-[acyl-carrier protein] + L-Alanine <=> 8-Amino-7-oxononanoate + Acyl-carrier protein + CO2 (R10124, EC 2.3.1.47). Catalysed by 8-amino-7-oxononanoate synthase: bioF (STMUK_0800).
(2) New starting compound: Pimeloyl-CoA <=> 8-Amino-7-oxononanoate. Pimeloyl-CoA + L-Alanine <=> 8-Amino-7-oxononanoate + CoA + CO2 (R03210, EC 2.3.1.47). Catalysed by 8-amino-7-oxononanoate synthase: bioF.
(3) 8-Amino-7-oxononanoate <=> 7,8-Diaminononanoate. S-Adenosyl-L-methionine + 8-Amino-7-oxononanoate <=> S-Adenosyl-4-methylthio-2-oxobutanoate + 7,8-Diaminononanoate (R03231, EC 2.6.1.62). Catalysed by adenosylmethionine---8-amino-7-oxononanoate aminotransferase: bioA (STMUK_0798).
(4) 7,8-Diaminononanoate <=> Dethiobiotin. ATP + 7,8-Diaminononanoate + CO2 <=> ADP + Orthophosphate + Dethiobiotin (R03182, EC 6.3.3.3). Catalysed by dethiobiotin synthetase: bioD (STMUK_0802), bioD (STMUK_1452).
(5) Dethiobiotin <=> Biotin. Dethiobiotin + Sulfur donor + 2 S-Adenosyl-L-methionine + 2 e- + 2 H+ <=> Biotin + 2 L-Methionine + 2 5'-Deoxyadenosine (R01078, EC 2.8.1.6). Catalysed by biotin synthase: bioB (STMUK_0799).

Reaction sequence 46
(1) 3,4-Dihydroxyphenylacetate <=> 2-Hydroxy-5-carboxymethylmuconate semialdehyde. 3,4-Dihydroxyphenylacetate + Oxygen <=> 2-Hydroxy-5-carboxymethylmuconate semialdehyde (R03303, EC 1.13.11.15). Catalysed by 3,4-dihydroxyphenylacetate 2,3-dioxygenase: hpaD (STMUK_1072).
(2) 2-Hydroxy-5-carboxymethylmuconate semialdehyde <=> 5-Carboxymethyl-2-hydroxymuconate. 2-Hydroxy-5-carboxymethylmuconate semialdehyde + NAD+ + H2O <=> 5-Carboxymethyl-2-hydroxymuconate + NADH + H+ (R04418, EC 1.2.1.60). Catalysed by 5-carboxymethyl-2-hydroxymuconic-semialdehyde dehydrogenase: hpaE (STMUK_1071).
(3) 5-Carboxymethyl-2-hydroxymuconate <=> 5-Carboxy-2-oxohept-3-enedioate (R04379, EC 5.3.3.10). Catalysed by 5-carboxymethyl-2-hydroxymuconate isomerase: hpaF (STMUK_1073).
(4) 5-Carboxy-2-oxohept-3-enedioate <=> 2-Hydroxyhepta-2,4-dienedioate. 5-Carboxy-2-oxohept-3-enedioate <=> 2-Hydroxyhepta-2,4-dienedioate + CO2 (R04380, EC 4.1.1.68). Catalysed by 5-oxopent-3-ene-1,2,5-tricarboxylate decarboxylase / 2-hydroxyhepta-2,4-diene-1,7-dioate isomerase: hpaG (STMUK_1070).
(5) 2-Hydroxyhepta-2,4-dienedioate <=> 2-Oxohept-3-enedioate. 2-Oxohept-3-enedioate <=> 2-Hydroxyhepta-2,4-dienedioate (R04134, EC 5.3.3.-). Catalysed by 5-oxopent-3-ene-1,2,5-tricarboxylate decarboxylase / 2-hydroxyhepta-2,4-diene-1,7-dioate isomerase: hpaG.

Reaction sequence 47
(1) Ascorbate <=> L-Ascorbate 6-phosphate. Protein N(pi)-phospho-L-histidine + Ascorbate <=> Protein histidine + L-Ascorbate 6-phosphate (R07671, EC 2.7.1.194). Catalysed by ascorbate PTS system EIIA or EIIAB component: STMUK_2374, ptxA (STMUK_4370); ascorbate PTS system EIIB component: STMUK_0890, STMUK_2373, sgaB (STMUK_4369); ascorbate PTS system EIIC component: sgaT (STMUK_0889), sgaT (STMUK_2372), sgaT (STMUK_4368).
(2) L-Ascorbate 6-phosphate <=> 3-Dehydro-L-gulonate 6-phosphate. L-Ascorbate 6-phosphate + H2O <=> 3-Dehydro-L-gulonate 6-phosphate (R07677, EC 3.1.1.-). Catalysed by L-ascorbate 6-phosphate lactonase: yjfR (STMUK_4367).
(3) 3-Dehydro-L-gulonate 6-phosphate <=> L-Xylulose 5-phosphate. 3-Dehydro-L-gulonate 6-phosphate + H+ <=> L-Xylulose 5-phosphate + CO2 (R07125, EC 4.1.1.85). Catalysed by 3-dehydro-L-gulonate-6-phosphate decarboxylase: sgbH (STMUK_3661), ulaD (STMUK_4371).
(4) L-Xylulose 5-phosphate <=> L-Ribulose 5-phosphate. L-Ribulose 5-phosphate <=> L-Xylulose 5-phosphate (R03244, EC 5.1.3.22). Catalysed by L-ribulose-5-phosphate 3-epimerase: sgbU (STMUK_3662), sgaU (STMUK_4372).
(5) L-Ribulose 5-phosphate <=> D-Xylulose 5-phosphate (R05850, EC 5.1.3.4). Catalysed by L-ribulose-5-phosphate 4-epimerase: araD (STMUK_0102), ulaF (STMUK_4373).

Reaction sequence 48
(1) D-Galactonate <=> 2-Dehydro-3-deoxy-D-galactonate. D-Galactonate <=> 2-Dehydro-3-deoxy-D-galactonate + H2O (R03033, EC 4.2.1.6). Catalysed by galactonate dehydratase: STMUK_2303, dgoA (STMUK_3815).
(2) 2-Dehydro-3-deoxy-D-galactonate <=> 2-Dehydro-3-deoxy-6-phospho-D-galactonate. ATP + 2-Dehydro-3-deoxy-D-galactonate <=> ADP + 2-Dehydro-3-deoxy-6-phospho-D-galactonate (R03387, EC 2.7.1.58). Catalysed by 2-dehydro-3-deoxygalactonokinase: dgoK (STMUK_3817).
(3) 2-Dehydro-3-deoxy-6-phospho-D-galactonate <=> D-Glyceraldehyde 3-phosphate. 2-Dehydro-3-deoxy-6-phospho-D-galactonate <=> Pyruvate + D-Glyceraldehyde 3-phosphate (R01064, EC 4.1.2.21). Catalysed by 2-dehydro-3-deoxyphosphogalactonate aldolase: STMUK_3816.
(4) D-Glyceraldehyde 3-phosphate <=> 3-Phospho-D-glyceroyl phosphate. Reaction R01061 (gapA), as in step 6 of reaction sequence 11.
(5) 3-Phospho-D-glyceroyl phosphate <=> 3-Phospho-D-glycerate. Reaction R01512 (pgk), as in step 7 of reaction sequence 11.

Reaction sequence 49
(1) Nitrate <=> Nitrite. Nitrite + Acceptor + H2O <=> Nitrate + Reduced acceptor (R00798, EC 1.7.99.-). Catalysed by nitrate reductase / nitrite oxidoreductase, alpha subunit: narZ (STMUK_1546), narG (STMUK_1736); nitrate reductase / nitrite oxidoreductase, beta subunit: narY (STMUK_1547), narH (STMUK_1735); nitrate reductase gamma subunit: narV (STMUK_1549), narI (STMUK_1733); nitrate reductase (cytochrome): napA (STMUK_2290); nitrate reductase (cytochrome), electron transfer subunit: napB (STMUK_2287). Alternatively: Nitrate + Hydroquinone <=> Nitrite + Quinone + H2O (R09497, EC 1.7.5.1). Catalysed by nitrate reductase / nitrite oxidoreductase, alpha subunit: narZ, narG; nitrate reductase / nitrite oxidoreductase, beta subunit: narY, narH; nitrate reductase gamma subunit: narV, narI. Alternatively: 2 Ferrocytochrome + Nitrate <=> 2 Ferricytochrome + Nitrite + H2O (R03071, EC 1.9.6.1). Catalysed by nitrate reductase (cytochrome): napA.
(2) Nitrite <=> Ammonia. Ammonia + 3 NAD+ + 2 H2O <=> Nitrite + 3 NADH + 3 H+ (R00787, EC 1.7.1.15). Catalysed by nitrite reductase (NADH) large subunit: nirB (STMUK_3460); nitrite reductase (NADH) small subunit: nirD (STMUK_3461). Alternatively: Ammonia + 2 H2O + 6 Ferricytochrome c <=> Nitrite + 6 Ferrocytochrome c + 6 H+ (R05712, EC 1.7.2.2). Catalysed by nitrite reductase (cytochrome c-552): nrfA (STMUK_4262).

Reaction sequence 50
(1) L-Arginine <=> N2-Succinyl-L-arginine. Succinyl-CoA + L-Arginine <=> CoA + N2-Succinyl-L-arginine (R00832, EC 2.3.1.109). Catalysed by arginine N-succinyltransferase: astA (STMUK_1271).
(2) N2-Succinyl-L-arginine <=> N2-Succinyl-L-ornithine. N2-Succinyl-L-arginine + 2 H2O <=> N2-Succinyl-L-ornithine + CO2 + 2 Ammonia (R04189, EC 3.5.3.23). Catalysed by succinylarginine dihydrolase: astB (STMUK_1273).
(3) N2-Succinyl-L-ornithine <=> N-Succinyl-L-glutamate 5-semialdehyde. N2-Succinyl-L-ornithine + 2-Oxoglutarate <=> N-Succinyl-L-glutamate 5-semialdehyde + L-Glutamate (R04217, EC 2.6.1.81). Catalysed by succinylornithine aminotransferase: argD (STMUK_1270).
(4) N-Succinyl-L-glutamate 5-semialdehyde <=> N-Succinyl-L-glutamate. N-Succinyl-L-glutamate 5-semialdehyde + NAD+ + H2O <=> N-Succinyl-L-glutamate + NADH + H+ (R05049, EC 1.2.1.71). Catalysed by succinylglutamic semialdehyde dehydrogenase: astD (STMUK_1272).
(5) N-Succinyl-L-glutamate <=> L-Glutamate. N-Succinyl-L-glutamate + H2O <=> L-Glutamate + Succinate (R00411, EC 3.5.1.96). Catalysed by succinylglutamate desuccinylase: astE (STMUK_1274).

Reaction sequence 51
(1) GTP <=> (8S)-3',8-Cyclo-7,8-dihydroguanosine 5'-triphosphate. GTP + S-Adenosyl-L-methionine + Reduced acceptor <=> (8S)-3',8-Cyclo-7,8-dihydroguanosine 5'-triphosphate + 5'-Deoxyadenosine + L-Methionine + Acceptor (R09394, EC 4.1.99.22). Catalysed by GTP 3',8-cyclase: moaA (STMUK_0807).
(2) (8S)-3',8-Cyclo-7,8-dihydroguanosine 5'-triphosphate <=> Precursor Z. (8S)-3',8-Cyclo-7,8-dihydroguanosine 5'-triphosphate + H2O <=> Precursor Z + Diphosphate (R11372, EC 4.6.1.17). Catalysed by cyclic pyranopterin monophosphate synthase: moaC (STMUK_0809).
(3) Precursor Z <=> Molybdopterin. Precursor Z + 2 Thiocarboxy-[sulfur-carrier protein] <=> Molybdopterin + 2 Sulfur-carrier protein (R09395, EC 2.8.1.12). Catalysed by molybdopterin synthase catalytic subunit: moaE (STMUK_0811).
(4) Molybdopterin <=> Adenylated molybdopterin. ATP + Molybdopterin <=> Diphosphate + Adenylated molybdopterin (R09726, EC 2.7.7.75). Catalysed by molybdopterin adenylyltransferase: moaB (STMUK_0808); molybdopterin adenylyltransferase: mogA (STMUK_0008).
(5) Adenylated molybdopterin <=> Molybdoenzyme molybdenum cofactor. Adenylated molybdopterin + Molybdate <=> Molybdoenzyme molybdenum cofactor + AMP + H2O (R09735, EC 2.10.1.1). Catalysed by molybdopterin molybdotransferase: moeA (STMUK_0851).

Reaction sequence 52
(1) D-Glucose 1-phosphate <=> CDP-glucose. CTP + D-Glucose 1-phosphate <=> Diphosphate + CDP-glucose (R00956, EC 2.7.7.33). Catalysed by glucose-1-phosphate cytidylyltransferase: rfbF (STMUK_2122).
(2) CDP-glucose <=> CDP-4-dehydro-6-deoxy-D-glucose. CDP-glucose <=> CDP-4-dehydro-6-deoxy-D-glucose + H2O (R02426, EC 4.2.1.45). Catalysed by CDP-glucose 4,6-dehydratase: rfbG (STMUK_2121).
(3) CDP-4-dehydro-6-deoxy-D-glucose <=> CDP-4-dehydro-3,6-dideoxy-D-glucose. CDP-4-dehydro-3,6-dideoxy-D-glucose + NAD+ + H2O <=> CDP-4-dehydro-6-deoxy-D-glucose + NADH + H+ (R03391, EC 1.17.1.1). Catalysed by CDP-4-dehydro-6-deoxyglucose reductase, E3: rfbI (STMUK_2123); CDP-4-dehydro-6-deoxyglucose reductase, E1: rfbH (STMUK_2120). Alternatively: CDP-4-dehydro-3,6-dideoxy-D-glucose + NADP+ + H2O <=> CDP-4-dehydro-6-deoxy-D-glucose + NADPH + H+ (R03392, EC 1.17.1.1). Catalysed by CDP-4-dehydro-6-deoxyglucose reductase, E3: rfbI; CDP-4-dehydro-6-deoxyglucose reductase, E1: rfbH.
(4) CDP-4-dehydro-3,6-dideoxy-D-glucose <=> CDP-abequose. CDP-4-dehydro-3,6-dideoxy-D-glucose + NADPH + H+ <=> CDP-abequose + NADP+ (R08711, EC 1.1.1.341). Catalysed by CDP-abequose synthase: rfbJ (STMUK_2119).

Reaction sequence 53
(1) IMP <=> N6-(1,2-Dicarboxyethyl)-AMP. GTP + IMP + L-Aspartate <=> GDP + Orthophosphate + N6-(1,2-Dicarboxyethyl)-AMP (R01135, EC 6.3.4.4). Catalysed by adenylosuccinate synthase: purA (STMUK_4351).
(2) N6-(1,2-Dicarboxyethyl)-AMP <=> AMP. N6-(1,2-Dicarboxyethyl)-AMP <=> Fumarate + AMP (R01083, EC 4.3.2.2). Catalysed by adenylosuccinate lyase: purB.
(3) AMP <=> ADP. ATP + AMP <=> 2 ADP (R00127, EC 2.7.4.3). Catalysed by adenylate kinase: adk (STMUK_0495).

Name of this pathway: Metabolic pathways - Salmonella enterica subsp. enterica serovar Typhimurium UK-1
KEGG pathway sej01100
